A KEGG organism pathway
Organism: Antiquaquibacter oligotrophicus (Prokaryotes > Bacteria > Actinomycetota > Antiquaquibacter) (part 1 of 6)
The steps and any description are KEGG's general ones. This genome's genes are matched to them by orthology.

## Reaction sequence 1
1) beta-D-Glucose 6-phosphate <=> D-Glucono-1,5-lactone 6-phosphate. beta-D-Glucose 6-phosphate + NADP+ <=> D-Glucono-1,5-lactone 6-phosphate + NADPH + H+ (R02736, EC 1.1.1.363, 1.1.1.49). Catalysed by glucose-6-phosphate 1-dehydrogenase: zwf (LH407_00460), zwf (LH407_08090), LH407_12590. Alternatively: beta-D-Glucose 6-phosphate + NAD+ <=> D-Glucono-1,5-lactone 6-phosphate + NADH + H+ (R10907, EC 1.1.1.363). Catalysed by glucose-6-phosphate 1-dehydrogenase: zwf, LH407_12590.
2) D-Glucono-1,5-lactone 6-phosphate <=> 6-Phospho-D-gluconate. D-Glucono-1,5-lactone 6-phosphate + H2O <=> 6-Phospho-D-gluconate (R02035, EC 3.1.1.31). Catalysed by 6-phosphogluconolactonase: pgl (LH407_00450).
3) 6-Phospho-D-gluconate <=> D-Ribulose 5-phosphate. 6-Phospho-D-gluconate + NADP+ <=> D-Ribulose 5-phosphate + CO2 + NADPH + H+ (R01528, EC 1.1.1.44). Catalysed by 6-phosphogluconate dehydrogenase: gndA (LH407_03680), gnd (LH407_07335). Alternatively: 6-Phospho-D-gluconate + NAD+ <=> D-Ribulose 5-phosphate + CO2 + NADH + H+ (R10221, EC 1.1.1.343). Catalysed by 6-phosphogluconate dehydrogenase: gndA, gnd.
4) D-Ribulose 5-phosphate <=> D-Xylulose 5-phosphate (R01529, EC 5.1.3.1). Catalysed by ribulose-phosphate 3-epimerase: rpe (LH407_00245).
5) From the product of step 3: D-Ribulose 5-phosphate <=> D-Ribose 5-phosphate. D-Ribose 5-phosphate <=> D-Ribulose 5-phosphate (R01056, EC 5.3.1.6). Catalysed by ribose 5-phosphate isomerase B: LH407_12880.
6) D-Ribose 5-phosphate + D-Xylulose 5-phosphate <=> Sedoheptulose 7-phosphate + D-Glyceraldehyde 3-phosphate. Sedoheptulose 7-phosphate + D-Glyceraldehyde 3-phosphate <=> D-Ribose 5-phosphate + D-Xylulose 5-phosphate (R01641, EC 2.2.1.1). Catalysed by transketolase: tkt (LH407_00475).
7) Sedoheptulose 7-phosphate + D-Glyceraldehyde 3-phosphate <=> D-Erythrose 4-phosphate + D-Fructose 6-phosphate (R08575, EC 2.2.1.2). Catalysed by transaldolase: tal (LH407_00470).
8) D-Erythrose 4-phosphate + D-Xylulose 5-phosphate <=> D-Fructose 6-phosphate + D-Glyceraldehyde 3-phosphate. D-Fructose 6-phosphate + D-Glyceraldehyde 3-phosphate <=> D-Erythrose 4-phosphate + D-Xylulose 5-phosphate (R01067, EC 2.2.1.1). Catalysed by transketolase: tkt.
9) D-Fructose 6-phosphate <=> alpha-D-Glucose 6-phosphate. alpha-D-Glucose 6-phosphate <=> D-Fructose 6-phosphate (R13199, EC 5.3.1.9). Catalysed by glucose-6-phosphate isomerase: LH407_00465.
10) alpha-D-Glucose 6-phosphate <=> beta-D-Glucose 6-phosphate (R02739, EC 5.3.1.9). Catalysed by glucose-6-phosphate isomerase: LH407_00465.

## Reaction sequence 2
1) Acetyl-CoA + Oxaloacetate <=> Citrate. Citrate + CoA <=> Acetyl-CoA + H2O + Oxaloacetate (R00351, EC 2.3.3.1, 2.3.3.5). Catalysed by citrate synthase: LH407_03130; 2-methylcitrate synthase: LH407_03905.
2) Citrate <=> Isocitrate. Citrate <=> cis-Aconitate + H2O (R01325, EC 4.2.1.3). Catalysed by aconitate hydratase A / 2-methylisocitrate dehydratase: acnA (LH407_14095). Then: Isocitrate <=> cis-Aconitate + H2O (R01900, EC 4.2.1.3). Catalysed by aconitate hydratase A / 2-methylisocitrate dehydratase: acnA. Alternatively: Citrate <=> Isocitrate (R01324, EC 4.2.1.3). Catalysed by aconitate hydratase A / 2-methylisocitrate dehydratase: acnA.
3) Isocitrate <=> 2-Oxoglutarate. Isocitrate + NADP+ <=> Oxalosuccinate + NADPH + H+ (R01899, EC 1.1.1.42). Catalysed by isocitrate dehydrogenase: LH407_05105. Then: Oxalosuccinate <=> 2-Oxoglutarate + CO2 (R00268, EC 1.1.1.42). Catalysed by isocitrate dehydrogenase: LH407_05105. Alternatively: Isocitrate + NADP+ <=> 2-Oxoglutarate + CO2 + NADPH + H+ (R00267, EC 1.1.1.42). Catalysed by isocitrate dehydrogenase: LH407_05105.
4) 2-Oxoglutarate + Enzyme N6-(lipoyl)lysine => [Dihydrolipoyllysine-residue succinyltransferase] S-succinyldihydrolipoyllysine. 2-Oxoglutarate + Thiamin diphosphate <=> 3-Carboxy-1-hydroxypropyl-ThPP + CO2 (R00621, EC 1.2.4.2). Catalysed by multifunctional 2-oxoglutarate metabolism enzyme: LH407_02625. Then: 3-Carboxy-1-hydroxypropyl-ThPP + Enzyme N6-(lipoyl)lysine <=> [Dihydrolipoyllysine-residue succinyltransferase] S-succinyldihydrolipoyllysine + Thiamin diphosphate (R03316, EC 1.2.4.2). Catalysed by multifunctional 2-oxoglutarate metabolism enzyme: LH407_02625. Alternatively: 2-Oxoglutarate + Enzyme N6-(lipoyl)lysine <=> [Dihydrolipoyllysine-residue succinyltransferase] S-succinyldihydrolipoyllysine + CO2 (R01700, EC 1.2.4.2). Catalysed by multifunctional 2-oxoglutarate metabolism enzyme: LH407_02625.
5) [Dihydrolipoyllysine-residue succinyltransferase] S-succinyldihydrolipoyllysine => Succinyl-CoA + Enzyme N6-(dihydrolipoyl)lysine. Succinyl-CoA + Enzyme N6-(dihydrolipoyl)lysine <=> CoA + [Dihydrolipoyllysine-residue succinyltransferase] S-succinyldihydrolipoyllysine (R02570, EC 2.3.1.61). Catalysed by multifunctional 2-oxoglutarate metabolism enzyme: LH407_02625.
6) Enzyme N6-(dihydrolipoyl)lysine <=> Enzyme N6-(lipoyl)lysine. Enzyme N6-(dihydrolipoyl)lysine + NAD+ <=> Enzyme N6-(lipoyl)lysine + NADH + H+ (R07618, EC 1.8.1.4). Catalysed by dihydrolipoyl dehydrogenase: lpdA (LH407_13985).
7) Succinyl-CoA <=> Succinate. ATP + Succinate + CoA <=> ADP + Orthophosphate + Succinyl-CoA (R00405, EC 6.2.1.5). Catalysed by succinyl-CoA synthetase alpha subunit: sucD (LH407_05170); succinyl-CoA synthetase beta subunit: sucC (LH407_05175).
8) Succinate <=> Fumarate. Quinone + Succinate <=> Hydroquinone + Fumarate (R02164, EC 1.3.5.1). Catalysed by succinate dehydrogenase flavoprotein subunit: sdhA (LH407_10305); succinate dehydrogenase iron-sulfur subunit: LH407_10300; succinate dehydrogenase cytochrome b subunit: sdhC (LH407_10315); succinate dehydrogenase membrane anchor subunit: LH407_10310.
9) Fumarate <=> (S)-Malate. (S)-Malate <=> Fumarate + H2O (R01082, EC 4.2.1.2). Catalysed by fumarate hydratase, class II: LH407_03390.
10) (S)-Malate <=> Oxaloacetate. (S)-Malate + Quinone <=> Oxaloacetate + Hydroquinone (R00361, EC 1.1.5.4). Catalysed by malate dehydrogenase (quinone): LH407_09900.

## Reaction sequence 3
1) Pyruvate <=> (S)-2-Acetolactate. (S)-2-Acetolactate + CO2 <=> 2 Pyruvate (R00226, EC 2.2.1.6). Catalysed by acetolactate synthase I/II/III large subunit: LH407_11180; acetolactate synthase I/III small subunit: ilvN (LH407_11185).
2) (S)-2-Acetolactate <=> 3-Hydroxy-3-methyl-2-oxobutanoic acid (R05071, EC 1.1.1.86). Catalysed by ketol-acid reductoisomerase: ilvC (LH407_11190).
3) 3-Hydroxy-3-methyl-2-oxobutanoic acid => (R)-2,3-Dihydroxy-3-methylbutanoate. (R)-2,3-Dihydroxy-3-methylbutanoate + NADP+ <=> 3-Hydroxy-3-methyl-2-oxobutanoic acid + NADPH + H+ (R04440, EC 1.1.1.86). Catalysed by ketol-acid reductoisomerase: ilvC.
Alternative to steps 2-3: (S)-2-Acetolactate => (R)-2,3-Dihydroxy-3-methylbutanoate. (R)-2,3-Dihydroxy-3-methylbutanoate + NADP+ <=> (S)-2-Acetolactate + NADPH + H+ (R04439, EC 1.1.1.86). Catalysed by ketol-acid reductoisomerase: ilvC.
4) (R)-2,3-Dihydroxy-3-methylbutanoate <=> 3-Methyl-2-oxobutanoic acid. (R)-2,3-Dihydroxy-3-methylbutanoate <=> 3-Methyl-2-oxobutanoic acid + H2O (R04441, EC 4.2.1.9). Catalysed by dihydroxy-acid dehydratase: ilvD (LH407_11175).
5) 3-Methyl-2-oxobutanoic acid <=> L-Valine. L-Valine + 2-Oxoglutarate <=> 3-Methyl-2-oxobutanoic acid + L-Glutamate (R01214, EC 2.6.1.42). Catalysed by branched-chain amino acid aminotransferase: LH407_11565.
6) New starting compound: 2-Oxobutanoate <=> (S)-2-Aceto-2-hydroxybutanoate. Pyruvate + 2-Oxobutanoate <=> (S)-2-Aceto-2-hydroxybutanoate + CO2 (R08648, EC 2.2.1.6). Catalysed by acetolactate synthase I/II/III large subunit: LH407_11180; acetolactate synthase I/III small subunit: ilvN.
7) (S)-2-Aceto-2-hydroxybutanoate <=> (R)-3-Hydroxy-3-methyl-2-oxopentanoate (R05069, EC 1.1.1.86). Catalysed by ketol-acid reductoisomerase: ilvC.
8) (R)-3-Hydroxy-3-methyl-2-oxopentanoate => (R)-2,3-Dihydroxy-3-methylpentanoate. (R)-2,3-Dihydroxy-3-methylpentanoate + NADP+ <=> (R)-3-Hydroxy-3-methyl-2-oxopentanoate + NADPH + H+ (R05068, EC 1.1.1.86). Catalysed by ketol-acid reductoisomerase: ilvC.
9) (R)-2,3-Dihydroxy-3-methylpentanoate <=> (S)-3-Methyl-2-oxopentanoic acid. (R)-2,3-Dihydroxy-3-methylpentanoate <=> (S)-3-Methyl-2-oxopentanoic acid + H2O (R05070, EC 4.2.1.9). Catalysed by dihydroxy-acid dehydratase: ilvD.
10) (S)-3-Methyl-2-oxopentanoic acid <=> L-Isoleucine. L-Isoleucine + 2-Oxoglutarate <=> (S)-3-Methyl-2-oxopentanoic acid + L-Glutamate (R02199, EC 2.6.1.42). Catalysed by branched-chain amino acid aminotransferase: LH407_11565.

## Reaction sequence 4
1) 5-Phospho-alpha-D-ribose 1-diphosphate + L-Glutamine <=> 5-Phosphoribosylamine. 5-Phosphoribosylamine + Diphosphate + L-Glutamate <=> L-Glutamine + 5-Phospho-alpha-D-ribose 1-diphosphate + H2O (R01072, EC 2.4.2.14). Catalysed by amidophosphoribosyltransferase: purF (LH407_06515).
2) 5-Phosphoribosylamine <=> 5'-Phosphoribosylglycinamide. ATP + 5-Phosphoribosylamine + Glycine <=> ADP + Orthophosphate + 5'-Phosphoribosylglycinamide (R04144, EC 6.3.4.13). Catalysed by phosphoribosylamine---glycine ligase: purD (LH407_06535).
3) 5'-Phosphoribosylglycinamide <=> 5'-Phosphoribosyl-N-formylglycinamide. 10-Formyltetrahydrofolate + 5'-Phosphoribosylglycinamide <=> Tetrahydrofolate + 5'-Phosphoribosyl-N-formylglycinamide (R04325, EC 2.1.2.2). Catalysed by phosphoribosylglycinamide formyltransferase 1: purN (LH407_05150).
4) 5'-Phosphoribosyl-N-formylglycinamide <=> 2-(Formamido)-N1-(5'-phosphoribosyl)acetamidine. ATP + 5'-Phosphoribosyl-N-formylglycinamide + L-Glutamine + H2O <=> ADP + Orthophosphate + 2-(Formamido)-N1-(5'-phosphoribosyl)acetamidine + L-Glutamate (R04463, EC 6.3.5.3). Catalysed by phosphoribosylformylglycinamidine synthase subunit PurS: purS (LH407_06575); phosphoribosylformylglycinamidine synthase subunit PurQ / glutaminase: purQ (LH407_06580); phosphoribosylformylglycinamidine synthase subunit PurL: purL (LH407_06610).
5) 2-(Formamido)-N1-(5'-phosphoribosyl)acetamidine <=> Aminoimidazole ribotide. ATP + 2-(Formamido)-N1-(5'-phosphoribosyl)acetamidine <=> ADP + Orthophosphate + Aminoimidazole ribotide (R04208, EC 6.3.3.1). Catalysed by phosphoribosylformylglycinamidine cyclo-ligase: purM (LH407_06500).
6) Aminoimidazole ribotide <=> 5-Carboxyamino-1-(5-phospho-D-ribosyl)imidazole. ATP + Aminoimidazole ribotide + HCO3- <=> ADP + Orthophosphate + 5-Carboxyamino-1-(5-phospho-D-ribosyl)imidazole (R07404, EC 6.3.4.18). Catalysed by 5-(carboxyamino)imidazole ribonucleotide synthase: LH407_10515.
7) 5-Carboxyamino-1-(5-phospho-D-ribosyl)imidazole <=> 1-(5-Phospho-D-ribosyl)-5-amino-4-imidazolecarboxylate (R07405, EC 5.4.99.18). Catalysed by 5-(carboxyamino)imidazole ribonucleotide mutase: purE (LH407_10520).
8) 1-(5-Phospho-D-ribosyl)-5-amino-4-imidazolecarboxylate <=> 1-(5'-Phosphoribosyl)-5-amino-4-(N-succinocarboxamide)-imidazole. ATP + 1-(5-Phospho-D-ribosyl)-5-amino-4-imidazolecarboxylate + L-Aspartate <=> ADP + Orthophosphate + 1-(5'-Phosphoribosyl)-5-amino-4-(N-succinocarboxamide)-imidazole (R04591, EC 6.3.2.6). Catalysed by phosphoribosylaminoimidazole-succinocarboxamide synthase: LH407_06540.
9) 1-(5'-Phosphoribosyl)-5-amino-4-(N-succinocarboxamide)-imidazole <=> 1-(5'-Phosphoribosyl)-5-amino-4-imidazolecarboxamide. 1-(5'-Phosphoribosyl)-5-amino-4-(N-succinocarboxamide)-imidazole <=> Fumarate + 1-(5'-Phosphoribosyl)-5-amino-4-imidazolecarboxamide (R04559, EC 4.3.2.2). Catalysed by adenylosuccinate lyase: purB (LH407_07175).
10) 1-(5'-Phosphoribosyl)-5-amino-4-imidazolecarboxamide <=> 1-(5'-Phosphoribosyl)-5-formamido-4-imidazolecarboxamide. 10-Formyltetrahydrofolate + 1-(5'-Phosphoribosyl)-5-amino-4-imidazolecarboxamide <=> Tetrahydrofolate + 1-(5'-Phosphoribosyl)-5-formamido-4-imidazolecarboxamide (R04560, EC 2.1.2.3). Catalysed by phosphoribosylaminoimidazolecarboxamide formyltransferase / IMP cyclohydrolase: purH (LH407_05145).
11) 1-(5'-Phosphoribosyl)-5-formamido-4-imidazolecarboxamide <=> IMP. IMP + H2O <=> 1-(5'-Phosphoribosyl)-5-formamido-4-imidazolecarboxamide (R01127, EC 3.5.4.10). Catalysed by phosphoribosylaminoimidazolecarboxamide formyltransferase / IMP cyclohydrolase: purH.

## Reaction sequence 5
1) alpha-D-Glucose <=> alpha-D-Glucose 6-phosphate. ATP + alpha-D-Glucose <=> ADP + alpha-D-Glucose 6-phosphate (R01786, EC 2.7.1.2). Catalysed by glucokinase: LH407_01060, LH407_02045. Alternatively: Polyphosphate + alpha-D-Glucose <=> Polyphosphate + alpha-D-Glucose 6-phosphate (R02189, EC 2.7.1.63). Catalysed by polyphosphate glucokinase: LH407_13840.
2) alpha-D-Glucose 6-phosphate <=> D-Fructose 6-phosphate. Reaction R13199 (LH407_00465), as in step 9 of reaction sequence 1.
3) D-Fructose 6-phosphate <=> D-Fructose 1,6-bisphosphate. ATP + D-Fructose 6-phosphate <=> ADP + D-Fructose 1,6-bisphosphate (R00756, EC 2.7.1.11). Catalysed by ATP-dependent phosphofructokinase / diphosphate-dependent phosphofructokinase: LH407_07930.
4) D-Fructose 1,6-bisphosphate <=> Glycerone phosphate + D-Glyceraldehyde 3-phosphate (R01068, EC 4.1.2.13). Catalysed by fructose-bisphosphate aldolase, class II: fbaA (LH407_03345).
5) Glycerone phosphate <=> D-Glyceraldehyde 3-phosphate. D-Glyceraldehyde 3-phosphate <=> Glycerone phosphate (R01015, EC 5.3.1.1). Catalysed by triosephosphate isomerase (TIM): tpiA (LH407_00435).
6) D-Glyceraldehyde 3-phosphate <=> 3-Phospho-D-glyceroyl phosphate. D-Glyceraldehyde 3-phosphate + Orthophosphate + NAD+ <=> 3-Phospho-D-glyceroyl phosphate + NADH + H+ (R01061, EC 1.2.1.12). Catalysed by glyceraldehyde 3-phosphate dehydrogenase (phosphorylating): gap (LH407_00425).
7) 3-Phospho-D-glyceroyl phosphate <=> 3-Phospho-D-glycerate. ATP + 3-Phospho-D-glycerate <=> ADP + 3-Phospho-D-glyceroyl phosphate (R01512, EC 2.7.2.3). Catalysed by phosphoglycerate kinase: LH407_00430.
8) 3-Phospho-D-glycerate <=> 2-Phospho-D-glycerate. 2-Phospho-D-glycerate <=> 3-Phospho-D-glycerate (R01518, EC 5.4.2.11). Catalysed by 2,3-bisphosphoglycerate-dependent phosphoglycerate mutase: LH407_04745.
9) 2-Phospho-D-glycerate <=> Phosphoenolpyruvate. 2-Phospho-D-glycerate <=> Phosphoenolpyruvate + H2O (R00658, EC 4.2.1.11). Catalysed by enolase 1/2/3: eno (LH407_03560).
10) Phosphoenolpyruvate <=> Pyruvate. ATP + Pyruvate <=> ADP + Phosphoenolpyruvate (R00200, EC 2.7.1.40). Catalysed by pyruvate kinase: pyk (LH407_00320).

## Reaction sequence 6
1) 5-Phospho-alpha-D-ribose 1-diphosphate <=> 1-(5-Phospho-D-ribosyl)-ATP. 1-(5-Phospho-D-ribosyl)-ATP + Diphosphate <=> ATP + 5-Phospho-alpha-D-ribose 1-diphosphate (R01071, EC 2.4.2.17). Catalysed by ATP phosphoribosyltransferase: hisG (LH407_00260).
2) 1-(5-Phospho-D-ribosyl)-ATP <=> Phosphoribosyl-AMP. 1-(5-Phospho-D-ribosyl)-ATP + H2O <=> Phosphoribosyl-AMP + Diphosphate (R04035, EC 3.6.1.31). Catalysed by phosphoribosyl-ATP pyrophosphohydrolase: LH407_00255.
3) Phosphoribosyl-AMP <=> 5-(5-Phospho-D-ribosylaminoformimino)-1-(5-phosphoribosyl)-imidazole-4-carboxamide. Phosphoribosyl-AMP + H2O <=> 5-(5-Phospho-D-ribosylaminoformimino)-1-(5-phosphoribosyl)-imidazole-4-carboxamide (R04037, EC 3.5.4.19). Catalysed by phosphoribosyl-AMP cyclohydrolase: hisI (LH407_00270).
4) 5-(5-Phospho-D-ribosylaminoformimino)-1-(5-phosphoribosyl)-imidazole-4-carboxamide <=> N-(5'-Phospho-D-1'-ribulosylformimino)-5-amino-1-(5''-phospho-D-ribosyl)-4-imidazolecarboxamide (R04640, EC 5.3.1.16). Catalysed by phosphoribosyl isomerase A: priA (LH407_01590).
5) N-(5'-Phospho-D-1'-ribulosylformimino)-5-amino-1-(5''-phospho-D-ribosyl)-4-imidazolecarboxamide <=> D-erythro-1-(Imidazol-4-yl)glycerol 3-phosphate. N-(5'-Phospho-D-1'-ribulosylformimino)-5-amino-1-(5''-phospho-D-ribosyl)-4-imidazolecarboxamide + L-Glutamine <=> D-erythro-1-(Imidazol-4-yl)glycerol 3-phosphate + 1-(5'-Phosphoribosyl)-5-amino-4-imidazolecarboxamide + L-Glutamate (R04558, EC 4.3.2.10). Catalysed by imidazole glycerol-phosphate synthase subunit HisF: hisF (LH407_00265); imidazole glycerol-phosphate synthase subunit HisH: hisH (LH407_01595).
6) D-erythro-1-(Imidazol-4-yl)glycerol 3-phosphate <=> 3-(Imidazol-4-yl)-2-oxopropyl phosphate. D-erythro-1-(Imidazol-4-yl)glycerol 3-phosphate <=> 3-(Imidazol-4-yl)-2-oxopropyl phosphate + H2O (R03457, EC 4.2.1.19). Catalysed by imidazoleglycerol-phosphate dehydratase: hisB (LH407_01600).
7) 3-(Imidazol-4-yl)-2-oxopropyl phosphate <=> L-Histidinol phosphate. L-Histidinol phosphate + 2-Oxoglutarate <=> 3-(Imidazol-4-yl)-2-oxopropyl phosphate + L-Glutamate (R03243, EC 2.6.1.9). Catalysed by histidinol-phosphate aminotransferase: LH407_01605, LH407_07150.
8) L-Histidinol phosphate <=> L-Histidinol. L-Histidinol phosphate + H2O <=> L-Histidinol + Orthophosphate (R03013, EC 3.1.3.15). Catalysed by histidinol-phosphatase: LH407_02655.
9) L-Histidinol <=> L-Histidinal. L-Histidinol + NAD+ <=> L-Histidinal + NADH + H+ (R03012, EC 1.1.1.23). Catalysed by histidinol dehydrogenase: hisD (LH407_00925).
10) L-Histidinal <=> L-Histidine. L-Histidinal + H2O + NAD+ <=> L-Histidine + NADH + H+ (R01163, EC 1.1.1.23). Catalysed by histidinol dehydrogenase: hisD.

## Reaction sequence 7
1) L-Aspartate <=> 4-Phospho-L-aspartate. ATP + L-Aspartate <=> ADP + 4-Phospho-L-aspartate (R00480, EC 2.7.2.4). Catalysed by aspartate kinase: LH407_09755.
2) 4-Phospho-L-aspartate <=> L-Aspartate 4-semialdehyde. L-Aspartate 4-semialdehyde + Orthophosphate + NADP+ <=> 4-Phospho-L-aspartate + NADPH + H+ (R02291, EC 1.2.1.11). Catalysed by aspartate-semialdehyde dehydrogenase: LH407_09760.
3) L-Aspartate 4-semialdehyde <=> (2S,4S)-4-Hydroxy-2,3,4,5-tetrahydrodipicolinate. L-Aspartate 4-semialdehyde + Pyruvate <=> (2S,4S)-4-Hydroxy-2,3,4,5-tetrahydrodipicolinate + H2O (R10147, EC 4.3.3.7). Catalysed by 4-hydroxy-tetrahydrodipicolinate synthase: dapA (LH407_01695).
4) (2S,4S)-4-Hydroxy-2,3,4,5-tetrahydrodipicolinate <=> 2,3,4,5-Tetrahydrodipicolinate. 2,3,4,5-Tetrahydrodipicolinate + NAD+ + H2O <=> (2S,4S)-4-Hydroxy-2,3,4,5-tetrahydrodipicolinate + NADH + H+ (R04198, EC 1.17.1.8). Catalysed by 4-hydroxy-tetrahydrodipicolinate reductase: dapB (LH407_01730). Alternatively: 2,3,4,5-Tetrahydrodipicolinate + NADP+ + H2O <=> (2S,4S)-4-Hydroxy-2,3,4,5-tetrahydrodipicolinate + NADPH + H+ (R04199, EC 1.17.1.8). Catalysed by 4-hydroxy-tetrahydrodipicolinate reductase: dapB.
5) 2,3,4,5-Tetrahydrodipicolinate <=> N-Succinyl-2-L-amino-6-oxoheptanedioate. Succinyl-CoA + 2,3,4,5-Tetrahydrodipicolinate + H2O <=> CoA + N-Succinyl-2-L-amino-6-oxoheptanedioate (R04365, EC 2.3.1.117). Catalysed by 2,3,4,5-tetrahydropyridine-2,6-dicarboxylate N-succinyltransferase: dapD (LH407_03110).
6) N-Succinyl-2-L-amino-6-oxoheptanedioate <=> N-Succinyl-LL-2,6-diaminoheptanedioate. N-Succinyl-LL-2,6-diaminoheptanedioate + 2-Oxoglutarate <=> N-Succinyl-2-L-amino-6-oxoheptanedioate + L-Glutamate (R04475, EC 2.6.1.17). Catalysed by acetylornithine/N-succinyldiaminopimelate aminotransferase: LH407_01505; N-succinyldiaminopimelate aminotransferase: LH407_02905.
7) N-Succinyl-LL-2,6-diaminoheptanedioate <=> LL-2,6-Diaminoheptanedioate. N-Succinyl-LL-2,6-diaminoheptanedioate + H2O <=> Succinate + LL-2,6-Diaminoheptanedioate (R02734, EC 3.5.1.18). Catalysed by succinyl-diaminopimelate desuccinylase: dapE (LH407_03105), LH407_03260.
8) LL-2,6-Diaminoheptanedioate <=> meso-2,6-Diaminoheptanedioate (R02735, EC 5.1.1.7). Catalysed by diaminopimelate epimerase: dapF (LH407_01640).
9) meso-2,6-Diaminoheptanedioate <=> L-Lysine. meso-2,6-Diaminoheptanedioate <=> L-Lysine + CO2 (R00451, EC 4.1.1.20). Catalysed by diaminopimelate decarboxylase: lysA (LH407_02400).

## Reaction sequence 8
1) D-Glyceraldehyde 3-phosphate + Pyruvate <=> 1-Deoxy-D-xylulose 5-phosphate. Pyruvate + D-Glyceraldehyde 3-phosphate <=> 1-Deoxy-D-xylulose 5-phosphate + CO2 (R05636, EC 2.2.1.7). Catalysed by 1-deoxy-D-xylulose-5-phosphate synthase: dxs (LH407_14100).
2) 1-Deoxy-D-xylulose 5-phosphate <=> 2-C-Methyl-D-erythritol 4-phosphate. 2-C-Methyl-D-erythritol 4-phosphate + NADP+ <=> 1-Deoxy-D-xylulose 5-phosphate + NADPH + H+ (R05688, EC 1.1.1.267). Catalysed by 1-deoxy-D-xylulose-5-phosphate reductoisomerase: LH407_02150.
3) 2-C-Methyl-D-erythritol 4-phosphate <=> 4-(Cytidine 5'-diphospho)-2-C-methyl-D-erythritol. 2-C-Methyl-D-erythritol 4-phosphate + CTP <=> 4-(Cytidine 5'-diphospho)-2-C-methyl-D-erythritol + Diphosphate (R05633, EC 2.7.7.60). Catalysed by 2-C-methyl-D-erythritol 4-phosphate cytidylyltransferase / 2-C-methyl-D-erythritol 2,4-cyclodiphosphate synthase: ispD (LH407_04615).
4) 4-(Cytidine 5'-diphospho)-2-C-methyl-D-erythritol <=> 2-Phospho-4-(cytidine 5'-diphospho)-2-C-methyl-D-erythritol. 4-(Cytidine 5'-diphospho)-2-C-methyl-D-erythritol + ATP <=> 2-Phospho-4-(cytidine 5'-diphospho)-2-C-methyl-D-erythritol + ADP (R05634, EC 2.7.1.148). Catalysed by 4-diphosphocytidyl-2-C-methyl-D-erythritol kinase: LH407_03830.
5) 2-Phospho-4-(cytidine 5'-diphospho)-2-C-methyl-D-erythritol <=> 2-C-Methyl-D-erythritol 2,4-cyclodiphosphate. 2-Phospho-4-(cytidine 5'-diphospho)-2-C-methyl-D-erythritol <=> 2-C-Methyl-D-erythritol 2,4-cyclodiphosphate + CMP (R05637, EC 4.6.1.12). Catalysed by 2-C-methyl-D-erythritol 4-phosphate cytidylyltransferase / 2-C-methyl-D-erythritol 2,4-cyclodiphosphate synthase: ispD.
6) 2-C-Methyl-D-erythritol 2,4-cyclodiphosphate <=> 1-Hydroxy-2-methyl-2-butenyl 4-diphosphate. 2-C-Methyl-D-erythritol 2,4-cyclodiphosphate + 2 Reduced ferredoxin <=> 1-Hydroxy-2-methyl-2-butenyl 4-diphosphate + H2O + 2 Oxidized ferredoxin (R08689, EC 1.17.7.1). Catalysed by (E)-4-hydroxy-3-methylbut-2-enyl-diphosphate synthase: ispG (LH407_02140). Alternatively: 1-Hydroxy-2-methyl-2-butenyl 4-diphosphate + H2O + Oxidized flavodoxin <=> 2-C-Methyl-D-erythritol 2,4-cyclodiphosphate + Reduced flavodoxin (R10859, EC 1.17.7.3). Catalysed by (E)-4-hydroxy-3-methylbut-2-enyl-diphosphate synthase: ispG.
7) 1-Hydroxy-2-methyl-2-butenyl 4-diphosphate <=> Isopentenyl diphosphate. 1-Hydroxy-2-methyl-2-butenyl 4-diphosphate + 2 Reduced ferredoxin + 2 H+ <=> Isopentenyl diphosphate + 2 Oxidized ferredoxin + H2O (R05884, EC 1.17.7.4). Catalysed by 4-hydroxy-3-methylbut-2-en-1-yl diphosphate reductase: LH407_03365.
8) Isopentenyl diphosphate <=> Dimethylallyl diphosphate (R01123, EC 5.3.3.2). Catalysed by isopentenyl-diphosphate Delta-isomerase: idi (LH407_06790).

## Reaction sequence 9
1) ADP <=> dADP. dADP + Thioredoxin disulfide + H2O <=> Thioredoxin + ADP (R02017, EC 1.17.4.1). Catalysed by ribonucleoside-diphosphate reductase alpha chain: LH407_03970; ribonucleoside-diphosphate reductase beta chain: LH407_03965.
2) dADP <=> dATP. ATP + dADP <=> ADP + dATP (R01137, EC 2.7.4.6). Catalysed by nucleoside-diphosphate kinase: ndk (LH407_13100).
3) New starting compound: GDP <=> dGDP. dGDP + Thioredoxin disulfide + H2O <=> GDP + Thioredoxin (R02019, EC 1.17.4.1). Catalysed by ribonucleoside-diphosphate reductase alpha chain: LH407_03970; ribonucleoside-diphosphate reductase beta chain: LH407_03965.
4) dGDP <=> dGTP. ATP + dGDP <=> ADP + dGTP (R01857, EC 2.7.4.6). Catalysed by nucleoside-diphosphate kinase: ndk.
5) New starting compound: CDP <=> dCDP. dCDP + Thioredoxin disulfide + H2O <=> Thioredoxin + CDP (R02024, EC 1.17.4.1). Catalysed by ribonucleoside-diphosphate reductase alpha chain: LH407_03970; ribonucleoside-diphosphate reductase beta chain: LH407_03965.
6) dCDP <=> dCTP. ATP + dCDP <=> ADP + dCTP (R02326, EC 2.7.4.6). Catalysed by nucleoside-diphosphate kinase: ndk.
7) New starting compound: UDP <=> dUDP. dUDP + Thioredoxin disulfide + H2O <=> Thioredoxin + UDP (R02018, EC 1.17.4.1). Catalysed by ribonucleoside-diphosphate reductase alpha chain: LH407_03970; ribonucleoside-diphosphate reductase beta chain: LH407_03965.
8) dUDP <=> dUTP. ATP + dUDP <=> ADP + dUTP (R02331, EC 2.7.4.6). Catalysed by nucleoside-diphosphate kinase: ndk.

## Reaction sequence 10
1) D-Fructose 6-phosphate <=> D-Glucosamine 6-phosphate. L-Glutamine + D-Fructose 6-phosphate <=> L-Glutamate + D-Glucosamine 6-phosphate (R00768, EC 2.6.1.16). Catalysed by glutamine---fructose-6-phosphate transaminase (isomerizing): glmS (LH407_05390), LH407_08440.
2) D-Glucosamine 6-phosphate <=> alpha-D-Glucosamine 1-phosphate. alpha-D-Glucosamine 1-phosphate <=> D-Glucosamine 6-phosphate (R02060, EC 5.4.2.10). Catalysed by phosphoglucosamine mutase: glmM (LH407_05410).
3) alpha-D-Glucosamine 1-phosphate <=> N-Acetyl-alpha-D-glucosamine 1-phosphate. Acetyl-CoA + alpha-D-Glucosamine 1-phosphate <=> CoA + N-Acetyl-alpha-D-glucosamine 1-phosphate (R05332, EC 2.3.1.157). Catalysed by bifunctional UDP-N-acetylglucosamine pyrophosphorylase / glucosamine-1-phosphate N-acetyltransferase: glmU (LH407_03715).
4) N-Acetyl-alpha-D-glucosamine 1-phosphate <=> UDP-N-acetyl-alpha-D-glucosamine. UTP + N-Acetyl-alpha-D-glucosamine 1-phosphate <=> Diphosphate + UDP-N-acetyl-alpha-D-glucosamine (R00416, EC 2.7.7.23). Catalysed by bifunctional UDP-N-acetylglucosamine pyrophosphorylase / glucosamine-1-phosphate N-acetyltransferase: glmU.
5) UDP-N-acetyl-alpha-D-glucosamine <=> UDP-N-acetyl-3-(1-carboxyvinyl)-D-glucosamine. Phosphoenolpyruvate + UDP-N-acetyl-alpha-D-glucosamine <=> UDP-N-acetyl-3-(1-carboxyvinyl)-D-glucosamine + Orthophosphate (R00660, EC 2.5.1.7). Catalysed by UDP-N-acetylglucosamine 1-carboxyvinyltransferase: murA (LH407_11765).
6) UDP-N-acetyl-3-(1-carboxyvinyl)-D-glucosamine <=> UDP-N-acetylmuramate. UDP-N-acetylmuramate + NAD+ <=> UDP-N-acetyl-3-(1-carboxyvinyl)-D-glucosamine + NADH + H+ (R03191, EC 1.3.1.98). Catalysed by UDP-N-acetylmuramate dehydrogenase: LH407_09280. Alternatively: UDP-N-acetylmuramate + NADP+ <=> UDP-N-acetyl-3-(1-carboxyvinyl)-D-glucosamine + NADPH + H+ (R03192, EC 1.3.1.98). Catalysed by UDP-N-acetylmuramate dehydrogenase: LH407_09280.

## Reaction sequence 11 (genes listed for only part of it)
1) Oxaloacetate + Propanoyl-CoA <=> 2-Methylcitrate. 2-Methylcitrate + CoA <=> Propanoyl-CoA + Oxaloacetate + H2O (R00931, EC 2.3.3.5). Catalysed by 2-methylcitrate synthase: LH407_03905.
2) 2-Methylcitrate <=> 2-Methyl-trans-aconitate. Reaction R11263. No gene is listed for this step.
3) 2-Methyl-trans-aconitate <=> (Z)-But-2-ene-1,2,3-tricarboxylate. Reaction R11264. No gene is listed for this step.
Alternative to steps 2-3: 2-Methylcitrate <=> (Z)-But-2-ene-1,2,3-tricarboxylate. 2-Methylcitrate <=> (Z)-But-2-ene-1,2,3-tricarboxylate + H2O (R04424, EC 4.2.1.79). Catalysed by 2-methylcitrate dehydratase: LH407_03915.
4) (Z)-But-2-ene-1,2,3-tricarboxylate <=> (2S,3R)-3-Hydroxybutane-1,2,3-tricarboxylate. (2S,3R)-3-Hydroxybutane-1,2,3-tricarboxylate <=> (Z)-But-2-ene-1,2,3-tricarboxylate + H2O (R04425, EC 4.2.1.99). Catalysed by aconitate hydratase A / 2-methylisocitrate dehydratase: acnA.
5) (2S,3R)-3-Hydroxybutane-1,2,3-tricarboxylate <=> Succinate. (2S,3R)-3-Hydroxybutane-1,2,3-tricarboxylate <=> Pyruvate + Succinate (R00409, EC 4.1.3.30). Catalysed by methylisocitrate lyase: prpB (LH407_03910).
6) Succinate <=> Fumarate. Reaction R02164 (sdhA, LH407_10300, sdhC, LH407_10310), as in step 8 of reaction sequence 2.
7) Fumarate <=> (S)-Malate. Reaction R01082 (LH407_03390), as in step 9 of reaction sequence 2.
8) (S)-Malate <=> Oxaloacetate. Reaction R00361 (LH407_09900), as in step 10 of reaction sequence 2.

## Reaction sequence 12
1) L-Glutamate <=> N-Acetyl-L-glutamate. Acetyl-CoA + L-Glutamate <=> CoA + N-Acetyl-L-glutamate (R00259, EC 2.3.1.1). Catalysed by amino-acid N-acetyltransferase: LH407_05905; glutamate N-acetyltransferase / amino-acid N-acetyltransferase: argJ (LH407_01515).
2) N-Acetyl-L-glutamate <=> N-Acetyl-L-glutamate 5-phosphate. ATP + N-Acetyl-L-glutamate <=> ADP + N-Acetyl-L-glutamate 5-phosphate (R02649, EC 2.7.2.8). Catalysed by acetylglutamate kinase: argB (LH407_01510).
3) N-Acetyl-L-glutamate 5-phosphate <=> N-Acetyl-L-glutamate 5-semialdehyde. N-Acetyl-L-glutamate 5-semialdehyde + Orthophosphate + NADP+ <=> N-Acetyl-L-glutamate 5-phosphate + NADPH + H+ (R03443, EC 1.2.1.38). Catalysed by N-acetyl-gamma-glutamyl-phosphate reductase: argC (LH407_01520).
4) N-Acetyl-L-glutamate 5-semialdehyde <=> N-Acetylornithine. N-Acetylornithine + 2-Oxoglutarate <=> N-Acetyl-L-glutamate 5-semialdehyde + L-Glutamate (R02283, EC 2.6.1.11). Catalysed by acetylornithine/N-succinyldiaminopimelate aminotransferase: LH407_01505.

The pathway described above: Metabolic pathways - Antiquaquibacter oligotrophicus
KEGG pathway aog01100
Class: Pathway map
